# Cardiolipin Biosynthesis CL(a-13:0/a-13:0/i-18:0/i-21:0)[rac] (SMP0541759)

Organism: Bos taurus
Category: Metabolite Pathway / Metabolic
Propagated by homology from SMP0356387

## Reactions among these elements
1. Dihydroxyacetone phosphate + NADH => Glycerol 3-phosphate + NAD; catalyst: Glycerol-3-phosphate dehydrogenase [NAD(+)], cytoplasmic (GPD1)
2. Anteisotridecanoyl-CoA + Glycerol 3-phosphate => Coenzyme A + LysoPA(a-13:0/0:0); catalyst: Glycerol-3-phosphate acyltransferase
3. LysoPA(a-13:0/0:0) + Anteisotridecanoyl-CoA => PA(a-13:0/a-13:0) + Coenzyme A; catalyst: 1-Acyl-sn-glycerol-3-phosphate acyltransferase epsilon
4. Cytidine triphosphate + PA(a-13:0/a-13:0) => Pyrophosphate + CDP-DG(a-13:0/a-13:0); catalyst: Phosphatidate cytidylyltransferase 2
5. CDP-DG(a-13:0/a-13:0) + Glycerol 3-phosphate => PGP(a-13:0/a-13:0) + Cytidine monophosphate; catalyst: CDP-diacylglycerol--glycerol-3-phosphate 3-phosphatidyltransferase, mitochondrial

## Proteins
Glycerol-3-phosphate dehydrogenase [NAD(+)], cytoplasmic (GPD1, Q5EA88); Glycerol-3-phosphate dehydrogenase [NAD(+)], cytoplasmic (GPD1, Q2HJE6); Phosphatidate cytidylyltransferase 2 (CDS2, A0JNC1); CDP-diacylglycerol--glycerol-3-phosphate 3-phosphatidyltransferase, mitochondrial (PGS1, Q2KJ28); Glycerol-3-phosphate acyltransferase; 1-Acyl-sn-glycerol-3-phosphate acyltransferase epsilon; Phosphatidylglycerophosphatase and protein-tyrosine phosphatase 1; Cardiolipin synthase

## Genes in the diagram
GPAM, AGPAT4, PTPMT1, CRLS1

## Metabolites
Anteisotridecanoyl-CoA; CDP-DG(a-13:0/a-13:0); CDP-DG(i-18:0/i-21:0); Coenzyme A; Cytidine monophosphate; Cytidine triphosphate; Dihydroxyacetone phosphate; Glycerol 3-phosphate; Hydrogen Ion; LysoPA(a-13:0/0:0); NAD; NADH; PA(a-13:0/a-13:0); PG(16:0/16:0); PGP(a-13:0/a-13:0); Phosphate; Pyrophosphate; Water

## Description
Cardiolipin (CL) is an important component of the inner mitochondrial membrane where it constitutes about 20% of the total lipid composition. It is essential for the optimal function of numerous enzymes that are involved in mitochondrial energy metabolism (Wikipedia). Cardiolipin biosynthesis occurs mainly in the mitochondria, but there also exists an alternative synthesis route for CDP-diacylglycerol that takes place in the endoplasmic reticulum. This second route may supplement this pathway. All membrane-localized enzymes are coloured dark green in the image. First, dihydroxyacetone phosphate (or glycerone phosphate) from glycolysis is used by the cytosolic enzyme glycerol-3-phosphate dehydrogenase [NAD(+)] to synthesize sn-glycerol 3-phosphate. Second, the mitochondrial outer membrane enzyme glycerol-3-phosphate acyltransferase esterifies an acyl-group to the sn-1 position of sn-glycerol 3-phosphate to form 1-acyl-sn-glycerol 3-phosphate (lysophosphatidic acid or LPA). Third, the enzyme 1-acyl-sn-glycerol-3-phosphate acyltransferase converts LPA into phosphatidic acid (PA or 1,2-diacyl-sn-glycerol 3-phosphate) by esterifying an acyl-group to the sn-2 position of the glycerol backbone. PA is then transferred to the inner mitochondrial membrane to continue cardiolipin synthesis. Fourth, magnesium-dependent phosphatidate cytidylyltransferase catalyzes the conversion of PA into CDP-diacylglycerol. Fifth, CDP-diacylglycerol--glycerol-3-phosphate 3-phosphatidyltransferase synthesizes phosphatidylglycerophosphate (PGP). Sixth, phosphatidylglycerophosphatase and protein-tyrosine phosphatase dephosphorylates PGP to form phosphatidylglycerol (PG). Last, cardiolipin synthase catalyzes the synthesis of cardiolipin by transferring a phosphatidyl group from a second CDP-diacylglycerol to PG. It requires a divalent metal cation cofactor.

## References
PMID 16305752, PMID 16276094, PMID 19393038